iJNP4SB_ME (SBGlab/PET2PHA): Nitrogen Metabolism
Organism: Pseudomonas putida KT2440
4 reactions and 4 genes.

- 2 O2 + Nicotinamide adenine dinucleotide reduced + 2 Nitric_oxide → H + Nicotinamide adenine dinucleotide + 2 Nitrate in the cytosol. nitric oxide dioxygenase (EC 1.14.12.17), encoded by PP_0808.
- H + Nicotinamide adenine dinucleotide reduced + Nitrate → H2O + Nicotinamide adenine dinucleotide + Nitrite in the cytosol. nitrate reductase NADH, encoded by PP_1703.
- 5 H + 3 Nicotinamide adenine dinucleotide reduced + Nitrite → 2 H2O + Ammonium + 3 Nicotinamide adenine dinucleotide in the cytosol. nitrite Reductase NADH (EC 1.7.1.15, 1.7.1.4), encoded by PP_1705 and PP_1706.
- Nicotinamide adenine dinucleotide phosphate reduced + 2 O2 + 2 Nitric_oxide → H + Nicotinamide adenine dinucleotide phosphate + 2 Nitrate in the cytosol. nitric oxide dioxygenase (EC 1.14.12.17), encoded by PP_0808.

Genes: PP_0808, PP_1703, PP_1705, PP_1706